Fatty Acid Degradation in Prevotella sp. CAG:755 (metagenomic species pangenome msp_0726)
Subsystem of Gut microbiome atlas model msp_0726, a genome-scale metabolic model of Prevotella sp. CAG:755 (metagenomic species pangenome msp_0726). It holds 10 reactions.
The model file names no subsystems; reactions are grouped by the subsystem or pathway that their identifiers have in BiGG, VMH, KEGG or MetaCyc, so a group may be only a fragment of its pathway.

reaction | equation | compartment | EC | gene rule | PMID
Acetyl-CoA:acetyl-CoA C-acetyltransferase | CoA + Acetoacetyl-CoA -> 2 Acetyl-CoA | cytosol | 2.3.1.16, 2.3.1.9 | - | -
Palmitoyl-CoA:oxygen 2-oxidoreductase | FADH2 + (2E)-Hexadecenoyl-CoA -> FAD + Palmitoyl-CoA | cytosol | 1.3.3.6, 1.3.99.3, 1.3.99.13, 1.3.99.- | - | -
(S)-3-Hydroxybutanoyl-CoA hydro-lyase | (S)-3-Hydroxybutyryl-CoA <-> H2O + Crotonyl-CoA | cytosol | 4.2.1.17 | - | -
Butanoyl-CoA:oxygen 2-oxidoreductase | Crotonyl-CoA + FADH2 -> FAD + Butyryl-CoA | cytosol | 1.3.3.6, 1.3.99.2, 1.3.99.3, 1.3.99.- | - | -
Octanoyl-CoA:oxygen 2-oxidoreductase | FADH2 + (2E)-Octenoyl-CoA -> FAD + Octanoyl-CoA | cytosol | 1.3.3.6, 1.3.99.3, 1.3.99.13, 1.3.99.- | - | -
Lauroyl-CoA:(acceptor) 2,3-oxidoreductase | FADH2 + (2E)-Dodecenoyl-CoA -> FAD + Lauroyl-CoA | cytosol | 1.3.3.6, 1.3.99.3, 1.3.99.13, 1.3.99.- | - | -
Tetradecanoyl-CoA:(acceptor) 2,3-oxidoreductase | FADH2 + (2E)-Tetradecenoyl-CoA -> FAD + Myristoyl-CoA | cytosol | 1.3.3.6, 1.3.99.3, 1.3.99.13, 1.3.99.- | - | -
Hexanoyl-CoA:(acceptor) 2,3-oxidoreductase | FADH2 + (2E)-Hexenoyl-CoA -> FAD + Hexanoyl-CoA | cytosol | 1.3.3.6, 1.3.99.2, 1.3.99.3, 1.3.99.13, 1.3.99.- | - | -
Decanoyl-CoA:(acceptor) 2,3-oxidoreductase | FADH2 + (2E)-Decenoyl-CoA -> FAD + Decanoyl-CoA | cytosol | 1.3.3.6, 1.3.99.3, 1.3.99.13, 1.3.99.- | - | -
Rubredoxin:NAD+ oxidoreductase | NAD + Reduced rubredoxin <-> NADH + H+ + Oxidized rubredoxin | cytosol | 1.18.1.1, 1.18.1.4 | - | -